# Cardiolipin Biosynthesis CL(10:0/i-14:0/21:0/i-21:0) (SMP0181165, PW182857)

Organism: Homo sapiens
Category: Metabolic

## Summary
Cardiolipin (CL) is an important component of the inner mitochondrial membrane where it constitutes about 20% of the total lipid composition. It is essential for the optimal function of numerous enzymes that are involved in mitochondrial energy metabolism (Wikipedia). Cardiolipin biosynthesis occurs mainly in the mitochondria, but there also exists an alternative synthesis route for CDP-diacylglycerol that takes place in the endoplasmic reticulum. This second route may supplement this pathway. All membrane-localized enzymes are coloured dark green in the image. First, dihydroxyacetone phosphate (or glycerone phosphate) from glycolysis is used by the cytosolic enzyme glycerol-3-phosphate dehydrogenase [NAD(+)] to synthesize sn-glycerol 3-phosphate. Second, the mitochondrial outer membrane enzyme glycerol-3-phosphate acyltransferase esterifies an acyl-group to the sn-1 position of sn-glycerol 3-phosphate to form 1-acyl-sn-glycerol 3-phosphate (lysophosphatidic acid or LPA). Third, the enzyme 1-acyl-sn-glycerol-3-phosphate acyltransferase converts LPA into phosphatidic acid (PA or 1,2-diacyl-sn-glycerol 3-phosphate) by esterifying an acyl-group to the sn-2 position of the glycerol backbone. PA is then transferred to the inner mitochondrial membrane to continue cardiolipin synthesis. Fourth, magnesium-dependent phosphatidate cytidylyltransferase catalyzes the conversion of PA into CDP-diacylglycerol. Fifth, CDP-diacylglycerol--glycerol-3-phosphate 3-phosphatidyltransferase synthesizes phosphatidylglycerophosphate (PGP). Sixth, phosphatidylglycerophosphatase and protein-tyrosine phosphatase dephosphorylates PGP to form phosphatidylglycerol (PG). Last, cardiolipin synthase catalyzes the synthesis of cardiolipin by transferring a phosphatidyl group from a second CDP-diacylglycerol to PG. It requires a divalent metal cation cofactor.

## References
PMID 16678169, PMID 21173190, PMID 22409430, PMID 18238778, PMID 24549054, PMID 7772607, PMID 14702039, PMID 17974005